Biosynthesis of secondary metabolites - Acinetobacter baumannii AB5075-UW (part 1 of 3)
KEGG pathway aban01110
Organism: Acinetobacter baumannii AB5075-UW (Prokaryotes > Bacteria > other Gammaproteobacteria > Acinetobacter)
Genes are placed on KEGG's reference pathway by orthology. The organism may not use every step.
Class: Pathway map

Valine/isoleucine biosynthesis, pyruvate => valine / 2-oxobutanoate => isoleucine (module M00019, complete in this genome):
(1) Pyruvate <=> (S)-2-Acetolactate. (S)-2-Acetolactate + CO2 <=> 2 Pyruvate (R00226, EC 2.2.1.6). Catalysed by acetolactate synthase I/II/III large subunit: ABUW_2941, ilvB (ABUW_3357); acetolactate synthase I/III small subunit: ilvN (ABUW_3356).
(2) (S)-2-Acetolactate <=> 3-Hydroxy-3-methyl-2-oxobutanoic acid (R05071, EC 1.1.1.86). Catalysed by ketol-acid reductoisomerase: ilvC (ABUW_3355).
(3) 3-Hydroxy-3-methyl-2-oxobutanoic acid <=> (R)-2,3-Dihydroxy-3-methylbutanoate. (R)-2,3-Dihydroxy-3-methylbutanoate + NADP+ <=> 3-Hydroxy-3-methyl-2-oxobutanoic acid + NADPH + H+ (R04440, EC 1.1.1.86). Catalysed by ketol-acid reductoisomerase: ilvC.
Alternative to steps 2-3: (S)-2-Acetolactate => (R)-2,3-Dihydroxy-3-methylbutanoate. (R)-2,3-Dihydroxy-3-methylbutanoate + NADP+ <=> (S)-2-Acetolactate + NADPH + H+ (R04439, EC 1.1.1.86). Catalysed by ketol-acid reductoisomerase: ilvC.
(4) (R)-2,3-Dihydroxy-3-methylbutanoate <=> 3-Methyl-2-oxobutanoic acid. (R)-2,3-Dihydroxy-3-methylbutanoate <=> 3-Methyl-2-oxobutanoic acid + H2O (R04441, EC 4.2.1.9). Catalysed by dihydroxy-acid dehydratase: ilvD (ABUW_0026).
(5) 3-Methyl-2-oxobutanoic acid <=> L-Valine. L-Valine + 2-Oxoglutarate <=> 3-Methyl-2-oxobutanoic acid + L-Glutamate (R01214, EC 2.6.1.42). Catalysed by branched-chain amino acid aminotransferase: ilvE (ABUW_0587).
(6) New starting compound: 2-Oxobutanoate <=> (S)-2-Aceto-2-hydroxybutanoate. Pyruvate + 2-Oxobutanoate <=> (S)-2-Aceto-2-hydroxybutanoate + CO2 (R08648, EC 2.2.1.6). Catalysed by acetolactate synthase I/II/III large subunit: ABUW_2941, ilvB; acetolactate synthase I/III small subunit: ilvN.
(7) (S)-2-Aceto-2-hydroxybutanoate <=> (R)-3-Hydroxy-3-methyl-2-oxopentanoate (R05069, EC 1.1.1.86). Catalysed by ketol-acid reductoisomerase: ilvC.
(8) (R)-3-Hydroxy-3-methyl-2-oxopentanoate <=> (R)-2,3-Dihydroxy-3-methylpentanoate. (R)-2,3-Dihydroxy-3-methylpentanoate + NADP+ <=> (R)-3-Hydroxy-3-methyl-2-oxopentanoate + NADPH + H+ (R05068, EC 1.1.1.86). Catalysed by ketol-acid reductoisomerase: ilvC.
(9) (R)-2,3-Dihydroxy-3-methylpentanoate <=> (S)-3-Methyl-2-oxopentanoic acid. (R)-2,3-Dihydroxy-3-methylpentanoate <=> (S)-3-Methyl-2-oxopentanoic acid + H2O (R05070, EC 4.2.1.9). Catalysed by dihydroxy-acid dehydratase: ilvD.
(10) (S)-3-Methyl-2-oxopentanoic acid <=> L-Isoleucine. L-Isoleucine + 2-Oxoglutarate <=> (S)-3-Methyl-2-oxopentanoic acid + L-Glutamate (R02199, EC 2.6.1.42). Catalysed by branched-chain amino acid aminotransferase: ilvE.

Histidine biosynthesis, PRPP => histidine (module M00026, complete in this genome):
(1) 5-Phospho-alpha-D-ribose 1-diphosphate <=> 1-(5-Phospho-D-ribosyl)-ATP. 1-(5-Phospho-D-ribosyl)-ATP + Diphosphate <=> ATP + 5-Phospho-alpha-D-ribose 1-diphosphate (R01071, EC 2.4.2.17). Catalysed by ATP phosphoribosyltransferase: hisG (ABUW_3249); ATP phosphoribosyltransferase regulatory subunit: hisZ (ABUW_2746).
(2) 1-(5-Phospho-D-ribosyl)-ATP <=> Phosphoribosyl-AMP. 1-(5-Phospho-D-ribosyl)-ATP + H2O <=> Phosphoribosyl-AMP + Diphosphate (R04035, EC 3.6.1.31). Catalysed by phosphoribosyl-AMP cyclohydrolase / phosphoribosyl-ATP pyrophosphohydrolase: hisIE (ABUW_3531).
(3) Phosphoribosyl-AMP <=> 5-(5-Phospho-D-ribosylaminoformimino)-1-(5-phosphoribosyl)-imidazole-4-carboxamide. Phosphoribosyl-AMP + H2O <=> 5-(5-Phospho-D-ribosylaminoformimino)-1-(5-phosphoribosyl)-imidazole-4-carboxamide (R04037, EC 3.5.4.19). Catalysed by phosphoribosyl-AMP cyclohydrolase / phosphoribosyl-ATP pyrophosphohydrolase: hisIE.
(4) 5-(5-Phospho-D-ribosylaminoformimino)-1-(5-phosphoribosyl)-imidazole-4-carboxamide <=> N-(5'-Phospho-D-1'-ribulosylformimino)-5-amino-1-(5''-phospho-D-ribosyl)-4-imidazolecarboxamide (R04640, EC 5.3.1.16). Catalysed by phosphoribosylformimino-5-aminoimidazole carboxamide ribotide isomerase: hisA (ABUW_0246).
(5) N-(5'-Phospho-D-1'-ribulosylformimino)-5-amino-1-(5''-phospho-D-ribosyl)-4-imidazolecarboxamide <=> D-erythro-1-(Imidazol-4-yl)glycerol 3-phosphate. N-(5'-Phospho-D-1'-ribulosylformimino)-5-amino-1-(5''-phospho-D-ribosyl)-4-imidazolecarboxamide + L-Glutamine <=> D-erythro-1-(Imidazol-4-yl)glycerol 3-phosphate + 1-(5'-Phosphoribosyl)-5-amino-4-imidazolecarboxamide + L-Glutamate (R04558, EC 4.3.2.10). Catalysed by imidazole glycerol-phosphate synthase subunit HisF: hisF (ABUW_0240); imidazole glycerol-phosphate synthase subunit HisH: hisH (ABUW_0249).
(6) D-erythro-1-(Imidazol-4-yl)glycerol 3-phosphate <=> 3-(Imidazol-4-yl)-2-oxopropyl phosphate. D-erythro-1-(Imidazol-4-yl)glycerol 3-phosphate <=> 3-(Imidazol-4-yl)-2-oxopropyl phosphate + H2O (R03457, EC 4.2.1.19). Catalysed by imidazoleglycerol-phosphate dehydratase: hisB (ABUW_0250).
(7) 3-(Imidazol-4-yl)-2-oxopropyl phosphate <=> L-Histidinol phosphate. L-Histidinol phosphate + 2-Oxoglutarate <=> 3-(Imidazol-4-yl)-2-oxopropyl phosphate + L-Glutamate (R03243, EC 2.6.1.9). Catalysed by histidinol-phosphate aminotransferase: hisC (ABUW_3247).
(8) L-Histidinol phosphate <=> L-Histidinol. L-Histidinol phosphate + H2O <=> L-Histidinol + Orthophosphate (R03013, EC 3.1.3.15). Catalysed by histidinol-phosphatase: ABUW_3466.
(9) L-Histidinol <=> L-Histidinal. L-Histidinol + NAD+ <=> L-Histidinal + NADH + H+ (R03012, EC 1.1.1.23). Catalysed by histidinol dehydrogenase: hisD (ABUW_3248).
(10) L-Histidinal <=> L-Histidine. L-Histidinal + H2O + NAD+ <=> L-Histidine + NADH + H+ (R01163, EC 1.1.1.23). Catalysed by histidinol dehydrogenase: hisD.

Heme biosynthesis, plants and bacteria, glutamate => heme (module M00121, complete in this genome):
(1) L-Glutamate <=> L-Glutamyl-tRNA(Glu). tRNA(Glu) + L-Glutamate + ATP <=> L-Glutamyl-tRNA(Glu) + Diphosphate + AMP (R05578, EC 6.1.1.17). Catalysed by glutamyl-tRNA synthetase: gltX (ABUW_0278).
(2) L-Glutamyl-tRNA(Glu) <=> (S)-4-Amino-5-oxopentanoate. L-Glutamyl-tRNA(Glu) + NADPH + H+ <=> (S)-4-Amino-5-oxopentanoate + tRNA(Glu) + NADP+ (R04109, EC 1.2.1.70). Catalysed by glutamyl-tRNA reductase: hemA (ABUW_3089).
(3) (S)-4-Amino-5-oxopentanoate <=> 5-Aminolevulinate. 5-Aminolevulinate <=> (S)-4-Amino-5-oxopentanoate (R02272, EC 5.4.3.8). Catalysed by glutamate-1-semialdehyde 2,1-aminomutase: hemL (ABUW_1098).
(4) 5-Aminolevulinate <=> Porphobilinogen. 2 5-Aminolevulinate <=> Porphobilinogen + 2 H2O (R00036, EC 4.2.1.24). Catalysed by porphobilinogen synthase: hemB (ABUW_3022).
(5) Porphobilinogen <=> Hydroxymethylbilane. 4 Porphobilinogen + H2O <=> Hydroxymethylbilane + 4 Ammonia (R00084, EC 2.5.1.61). Catalysed by hydroxymethylbilane synthase: hemC (ABUW_3614).
(6) Hydroxymethylbilane <=> Uroporphyrinogen III. Hydroxymethylbilane <=> Uroporphyrinogen III + H2O (R03165, EC 4.2.1.75). Catalysed by uroporphyrinogen-III synthase: hemD (ABUW_3613).
(7) Uroporphyrinogen III <=> Coproporphyrinogen III. Uroporphyrinogen III <=> Coproporphyrinogen III + 4 CO2 (R03197, EC 4.1.1.37). Catalysed by uroporphyrinogen decarboxylase: hemE (ABUW_1190).
(8) Coproporphyrinogen III <=> Protoporphyrinogen IX. Coproporphyrinogen III + Oxygen <=> Protoporphyrinogen IX + 2 CO2 + 2 H2O (R03220, EC 1.3.3.3). Catalysed by coproporphyrinogen III oxidase: hemF (ABUW_0377).
(9) Protoporphyrinogen IX => Protoporphyrin. Protoporphyrinogen IX + 3 Acceptor <=> Protoporphyrin + 3 Reduced acceptor (R12605, EC 1.3.99.-). Catalysed by protoporphyrinogen IX oxidase: ABUW_3066.
(10) Protoporphyrin <=> Heme. Protoporphyrin + Fe2+ <=> Heme + 2 H+ (R00310, EC 4.98.1.1). Catalysed by protoporphyrin/coproporphyrin ferrochelatase: hemH (ABUW_3498).

Siroheme biosynthesis, glutamyl-tRNA => siroheme (module M00846, complete in this genome):
(1) L-Glutamyl-tRNA(Glu) <=> (S)-4-Amino-5-oxopentanoate. Reaction R04109 (hemA), as in step 2 of module M00121.
(2) (S)-4-Amino-5-oxopentanoate <=> 5-Aminolevulinate. Reaction R02272 (hemL), as in step 3 of module M00121.
(3) 5-Aminolevulinate <=> Porphobilinogen. Reaction R00036 (hemB), as in step 4 of module M00121.
(4) Porphobilinogen <=> Hydroxymethylbilane. Reaction R00084 (hemC), as in step 5 of module M00121.
(5) Hydroxymethylbilane <=> Uroporphyrinogen III. Reaction R03165 (hemD), as in step 6 of module M00121.
(6) Uroporphyrinogen III <=> Precorrin 2. 2 S-Adenosyl-L-methionine + Uroporphyrinogen III <=> 2 S-Adenosyl-L-homocysteine + Precorrin 2 (R03194, EC 2.1.1.107). Catalysed by uroporphyrin-III C-methyltransferase / precorrin-2 dehydrogenase / sirohydrochlorin ferrochelatase: cobA (ABUW_0853).
(7) Precorrin 2 <=> Sirohydrochlorin. Precorrin 2 + NAD+ <=> Sirohydrochlorin + NADH + H+ (R03947, EC 1.3.1.76). Catalysed by uroporphyrin-III C-methyltransferase / precorrin-2 dehydrogenase / sirohydrochlorin ferrochelatase: cobA.
(8) Sirohydrochlorin <=> Siroheme. Siroheme + 2 H+ <=> Fe2+ + Sirohydrochlorin (R02864, EC 4.99.1.4). Catalysed by uroporphyrin-III C-methyltransferase / precorrin-2 dehydrogenase / sirohydrochlorin ferrochelatase: cobA.

Shikimate pathway, phosphoenolpyruvate + erythrose-4P => chorismate (module M00022, complete in this genome):
(1) Phosphoenolpyruvate + D-Erythrose 4-phosphate <=> 2-Dehydro-3-deoxy-D-arabino-heptonate 7-phosphate. Phosphoenolpyruvate + D-Erythrose 4-phosphate + H2O <=> 2-Dehydro-3-deoxy-D-arabino-heptonate 7-phosphate + Orthophosphate (R01826, EC 2.5.1.54). Catalysed by 3-deoxy-7-phosphoheptulonate synthase: aro1 (ABUW_1816), aro2 (ABUW_2170).
(2) 2-Dehydro-3-deoxy-D-arabino-heptonate 7-phosphate <=> 3-Dehydroquinate. 2-Dehydro-3-deoxy-D-arabino-heptonate 7-phosphate <=> 3-Dehydroquinate + Orthophosphate (R03083, EC 4.2.3.4). Catalysed by 3-dehydroquinate synthase: aroB (ABUW_0296).
(3) 3-Dehydroquinate <=> 3-Dehydroshikimate. 3-Dehydroquinate <=> 3-Dehydroshikimate + H2O (R03084, EC 4.2.1.10). Catalysed by 3-dehydroquinate dehydratase I: aroD (ABUW_1840); 3-dehydroquinate dehydratase II: aroQ (ABUW_1698).
(4) 3-Dehydroshikimate <=> Shikimate. Shikimate + NADP+ <=> 3-Dehydroshikimate + NADPH + H+ (R02413, EC 1.1.1.25). Catalysed by shikimate dehydrogenase: aroE (ABUW_0376).
(5) Shikimate <=> Shikimate 3-phosphate. ATP + Shikimate <=> ADP + Shikimate 3-phosphate (R02412, EC 2.7.1.71). Catalysed by shikimate kinase: aroK (ABUW_0295).
(6) Shikimate 3-phosphate <=> 5-O-(1-Carboxyvinyl)-3-phosphoshikimate. Phosphoenolpyruvate + Shikimate 3-phosphate <=> Orthophosphate + 5-O-(1-Carboxyvinyl)-3-phosphoshikimate (R03460, EC 2.5.1.19). Catalysed by cyclohexadieny/prephenate dehydrogenase / 3-phosphoshikimate 1-carboxyvinyltransferase: ABUW_1366.
(7) 5-O-(1-Carboxyvinyl)-3-phosphoshikimate <=> Chorismate. 5-O-(1-Carboxyvinyl)-3-phosphoshikimate <=> Chorismate + Orthophosphate (R01714, EC 4.2.3.5). Catalysed by chorismate synthase: aroC (ABUW_2136).

Tryptophan biosynthesis, chorismate => tryptophan (module M00023, complete in this genome):
(1) Chorismate <=> Anthranilate. Chorismate + Ammonia <=> Anthranilate + Pyruvate + H2O (R00985, EC 4.1.3.27). Catalysed by anthranilate synthase component I: trpE (ABUW_3603); anthranilate synthase component II: trpG (ABUW_1204). Alternatively: Chorismate + L-Glutamine <=> Anthranilate + Pyruvate + L-Glutamate (R00986, EC 4.1.3.27). Catalysed by anthranilate synthase component I: trpE; anthranilate synthase component II: trpG.
(2) Anthranilate <=> N-(5-Phospho-D-ribosyl)anthranilate. N-(5-Phospho-D-ribosyl)anthranilate + Diphosphate <=> Anthranilate + 5-Phospho-alpha-D-ribose 1-diphosphate (R01073, EC 2.4.2.18). Catalysed by anthranilate phosphoribosyltransferase: trpD (ABUW_1201).
(3) N-(5-Phospho-D-ribosyl)anthranilate <=> 1-(2-Carboxyphenylamino)-1-deoxy-D-ribulose 5-phosphate (R03509, EC 5.3.1.24). Catalysed by phosphoribosylanthranilate isomerase: trpF (ABUW_0616).
(4) 1-(2-Carboxyphenylamino)-1-deoxy-D-ribulose 5-phosphate <=> Indoleglycerol phosphate. 1-(2-Carboxyphenylamino)-1-deoxy-D-ribulose 5-phosphate <=> Indoleglycerol phosphate + CO2 + H2O (R03508, EC 4.1.1.48). Catalysed by indole-3-glycerol phosphate synthase: trpC (ABUW_1200).
(5) Indoleglycerol phosphate <=> L-Tryptophan. L-Serine + Indoleglycerol phosphate <=> L-Tryptophan + D-Glyceraldehyde 3-phosphate + H2O (R02722, EC 4.2.1.20). Catalysed by tryptophan synthase alpha chain: trpA (ABUW_0622); tryptophan synthase beta chain: trpB1 (ABUW_0617), trpB2 (ABUW_2138).

Glyoxylate cycle (module M00012, complete in this genome):
(1) Acetyl-CoA + Oxaloacetate <=> Citrate. Citrate + CoA <=> Acetyl-CoA + H2O + Oxaloacetate (R00351, EC 2.3.3.1, 2.3.3.5). Catalysed by citrate synthase: gltA (ABUW_0867); 2-methylcitrate synthase: prpC (ABUW_3807).
(2) Citrate <=> cis-Aconitate. Citrate <=> cis-Aconitate + H2O (R01325, EC 4.2.1.3). Catalysed by aconitate hydratase 2 / 2-methylisocitrate dehydratase: acnB (ABUW_1593); aconitate hydratase A / 2-methylisocitrate dehydratase: acnA (ABUW_3346).
(3) cis-Aconitate <=> Isocitrate. Isocitrate <=> cis-Aconitate + H2O (R01900, EC 4.2.1.3). Catalysed by aconitate hydratase 2 / 2-methylisocitrate dehydratase: acnB; aconitate hydratase A / 2-methylisocitrate dehydratase: acnA.
(4) Isocitrate <=> Glyoxylate. Isocitrate <=> Succinate + Glyoxylate (R00479, EC 4.1.3.1). Catalysed by isocitrate/methylisocitrate lyase: aceA (ABUW_2888).
(5) Acetyl-CoA + Glyoxylate <=> (S)-Malate. (S)-Malate + CoA <=> Acetyl-CoA + H2O + Glyoxylate (R00472, EC 2.3.3.9). Catalysed by malate synthase: glcB (ABUW_2234).
(6) (S)-Malate <=> Oxaloacetate. (S)-Malate + NAD+ <=> Oxaloacetate + NADH + H+ (R00342, EC 1.1.1.37). Catalysed by malate dehydrogenase: mdh (ABUW_0467).

Threonine biosynthesis, aspartate => homoserine => threonine (module M00018, complete in this genome):
(1) L-Aspartate <=> 4-Phospho-L-aspartate. ATP + L-Aspartate <=> ADP + 4-Phospho-L-aspartate (R00480, EC 2.7.2.4). Catalysed by aspartate kinase: lysC (ABUW_2749).
(2) 4-Phospho-L-aspartate <=> L-Aspartate 4-semialdehyde. L-Aspartate 4-semialdehyde + Orthophosphate + NADP+ <=> 4-Phospho-L-aspartate + NADPH + H+ (R02291, EC 1.2.1.11). Catalysed by aspartate-semialdehyde dehydrogenase: asd (ABUW_3451).
(3) L-Aspartate 4-semialdehyde <=> L-Homoserine. L-Homoserine + NAD+ <=> L-Aspartate 4-semialdehyde + NADH + H+ (R01773, EC 1.1.1.3). Catalysed by homoserine dehydrogenase: ABUW_2120, hom (ABUW_3636). Alternatively: L-Homoserine + NADP+ <=> L-Aspartate 4-semialdehyde + NADPH + H+ (R01775, EC 1.1.1.3). Catalysed by homoserine dehydrogenase: ABUW_2120, hom.
(4) L-Homoserine <=> O-Phospho-L-homoserine. ATP + L-Homoserine <=> ADP + O-Phospho-L-homoserine (R01771, EC 2.7.1.39). Catalysed by phosphoserine / homoserine phosphotransferase: thrH (ABUW_0723); homoserine kinase type II: ABUW_0241.
(5) O-Phospho-L-homoserine <=> L-Threonine. O-Phospho-L-homoserine + H2O <=> L-Threonine + Orthophosphate (R01466, EC 4.2.3.1). Catalysed by threonine synthase: thrC (ABUW_3637).

Leucine biosynthesis, 2-oxoisovalerate => 2-oxoisocaproate (module M00432, complete in this genome):
(1) 3-Methyl-2-oxobutanoic acid + Acetyl-CoA <=> alpha-Isopropylmalate. alpha-Isopropylmalate + CoA <=> Acetyl-CoA + 3-Methyl-2-oxobutanoic acid + H2O (R01213, EC 2.3.3.13). Catalysed by 2-isopropylmalate synthase: leuA (ABUW_3405).
(2) alpha-Isopropylmalate <=> (2R,3S)-3-Isopropylmalate. alpha-Isopropylmalate <=> 2-Isopropylmaleate + H2O (R03968, EC 4.2.1.33). Catalysed by 3-isopropylmalate/(R)-2-methylmalate dehydratase large subunit: leuC (ABUW_3463); 3-isopropylmalate/(R)-2-methylmalate dehydratase small subunit: leuD (ABUW_3462). Then: (2R,3S)-3-Isopropylmalate <=> 2-Isopropylmaleate + H2O (R04001, EC 4.2.1.33). Catalysed by 3-isopropylmalate/(R)-2-methylmalate dehydratase large subunit: leuC; 3-isopropylmalate/(R)-2-methylmalate dehydratase small subunit: leuD.
(3) (2R,3S)-3-Isopropylmalate => 4-Methyl-2-oxopentanoate. (2R,3S)-3-Isopropylmalate + NAD+ <=> (2S)-2-Isopropyl-3-oxosuccinate + NADH + H+ (R04426, EC 1.1.1.85). Catalysed by 3-isopropylmalate dehydrogenase: leuB (ABUW_3460). Then: 4-Methyl-2-oxopentanoate + CO2 <=> (2S)-2-Isopropyl-3-oxosuccinate (R01652). Non-enzymatic.

Phenylalanine biosynthesis, chorismate => phenylpyruvate => phenylalanine (module M00024, complete in this genome):
(1) Chorismate <=> Prephenate (R01715, EC 5.4.99.5). Catalysed by chorismate mutase: ABUW_1638; chorismate mutase / prephenate dehydratase: pheA (ABUW_1365).
(2) Prephenate <=> Phenylpyruvate. Prephenate <=> Phenylpyruvate + H2O + CO2 (R01373, EC 4.2.1.51). Catalysed by chorismate mutase / prephenate dehydratase: pheA.
(3) Phenylpyruvate <=> L-Phenylalanine. L-Phenylalanine + 2-Oxoglutarate <=> Phenylpyruvate + L-Glutamate (R00694, EC 2.6.1.1, 2.6.1.57, 2.6.1.9). Catalysed by aspartate aminotransferase: aspC (ABUW_1043); histidinol-phosphate aminotransferase: hisC; aromatic-amino-acid transaminase: araT (ABUW_3810).

Tyrosine biosynthesis, chorismate => arogenate => tyrosine (module M00040, complete in this genome):
(1) Chorismate <=> Prephenate. Reaction R01715 (ABUW_1638, pheA), as in step 1 of module M00024.
(2) Prephenate <=> L-Arogenate. Oxaloacetate + L-Arogenate <=> L-Aspartate + Prephenate (R01731, EC 2.6.1.57). Catalysed by aromatic-amino-acid transaminase: araT.
(3) L-Arogenate <=> L-Tyrosine. L-Arogenate + NAD+ <=> L-Tyrosine + CO2 + NADH + H+ (R00732, EC 1.3.1.43). Catalysed by cyclohexadieny/prephenate dehydrogenase / 3-phosphoshikimate 1-carboxyvinyltransferase: ABUW_1366.

Cysteine biosynthesis, serine => cysteine (module M00021, complete in this genome):
(1) L-Serine <=> O-Acetyl-L-serine. L-Serine + Acetyl-CoA <=> O-Acetyl-L-serine + CoA (R00586, EC 2.3.1.30). Catalysed by serine O-acetyltransferase: cysE (ABUW_2362), srpH (ABUW_2415).
(2) O-Acetyl-L-serine + Hydrogen sulfide <=> L-Cysteine. O-Acetyl-L-serine + Hydrogen sulfide <=> L-Cysteine + Acetate (R00897, EC 2.5.1.47). Catalysed by cysteine synthase: cysK (ABUW_3709).

Riboflavin biosynthesis, plants and bacteria, GTP => riboflavin/FMN/FAD (module M00125, partly present):
(1) GTP <=> 2,5-Diamino-6-(5-phospho-D-ribosylamino)pyrimidin-4(3H)-one. GTP + 4 H2O <=> Formate + 2,5-Diamino-6-(5-phospho-D-ribosylamino)pyrimidin-4(3H)-one + 2 Orthophosphate (R00425, EC 3.5.4.25). Catalysed by GTP cyclohydrolase II: ribA (ABUW_0378); 3,4-dihydroxy 2-butanone 4-phosphate synthase / GTP cyclohydrolase II: ribB1 (ABUW_0095).
(2) 2,5-Diamino-6-(5-phospho-D-ribosylamino)pyrimidin-4(3H)-one <=> 5-Amino-6-(5'-phosphoribosylamino)uracil. 2,5-Diamino-6-(5-phospho-D-ribosylamino)pyrimidin-4(3H)-one + H2O <=> 5-Amino-6-(5'-phosphoribosylamino)uracil + Ammonia (R03459, EC 3.5.4.26). Catalysed by diaminohydroxyphosphoribosylaminopyrimidine deaminase / 5-amino-6-(5-phosphoribosylamino)uracil reductase: ribD (ABUW_3652).
(3) 5-Amino-6-(5'-phosphoribosylamino)uracil <=> 5-Amino-6-(5'-phospho-D-ribitylamino)uracil. 5-Amino-6-(5'-phospho-D-ribitylamino)uracil + NADP+ <=> 5-Amino-6-(5'-phosphoribosylamino)uracil + NADPH + H+ (R03458, EC 1.1.1.193). Catalysed by diaminohydroxyphosphoribosylaminopyrimidine deaminase / 5-amino-6-(5-phosphoribosylamino)uracil reductase: ribD.
(4) 5-Amino-6-(5'-phospho-D-ribitylamino)uracil <=> 5-Amino-6-(1-D-ribitylamino)uracil. Reaction R07280. No gene is listed for this step.
(5) New starting compound: D-Ribulose 5-phosphate <=> L-3,4-Dihydroxybutan-2-one 4-phosphate. D-Ribulose 5-phosphate <=> L-3,4-Dihydroxybutan-2-one 4-phosphate + Formate (R07281, EC 4.1.99.12). Catalysed by 3,4-dihydroxy 2-butanone 4-phosphate synthase: ribB2 (ABUW_3103); 3,4-dihydroxy 2-butanone 4-phosphate synthase / GTP cyclohydrolase II: ribB1.
(6) 5-Amino-6-(1-D-ribitylamino)uracil + L-3,4-Dihydroxybutan-2-one 4-phosphate <=> 6,7-Dimethyl-8-(D-ribityl)lumazine. 5-Amino-6-(1-D-ribitylamino)uracil + L-3,4-Dihydroxybutan-2-one 4-phosphate <=> 6,7-Dimethyl-8-(D-ribityl)lumazine + 2 H2O + Orthophosphate (R04457, EC 2.5.1.78). Catalysed by 6,7-dimethyl-8-ribityllumazine synthase: ribH (ABUW_0094).
(7) 6,7-Dimethyl-8-(D-ribityl)lumazine <=> Riboflavin. 2 6,7-Dimethyl-8-(D-ribityl)lumazine <=> Riboflavin + 5-Amino-6-(1-D-ribitylamino)uracil (R00066, EC 2.5.1.9). Catalysed by riboflavin synthase: ribE (ABUW_3650).
(8) Riboflavin <=> FMN. ATP + Riboflavin <=> ADP + FMN (R00549, EC 2.7.1.26). Catalysed by riboflavin kinase / FMN adenylyltransferase: ribF (ABUW_3861).
(9) FMN <=> FAD. ATP + FMN <=> Diphosphate + FAD (R00161, EC 2.7.7.2). Catalysed by riboflavin kinase / FMN adenylyltransferase: ribF.

Ubiquinone biosynthesis, prokaryotes, chorismate (+ polyprenyl-PP) => ubiquinol (module M00117, partly present):
(1) Chorismate <=> 4-Hydroxybenzoate. 4-Hydroxybenzoate + Pyruvate <=> Chorismate (R01302, EC 4.1.3.40). Catalysed by chorismate lyase: ubiC (ABUW_1208).
(2) 4-Hydroxybenzoate + all-trans-Polyprenyl diphosphate <=> 4-Hydroxy-3-polyprenylbenzoate. all-trans-Polyprenyl diphosphate + 4-Hydroxybenzoate <=> 4-Hydroxy-3-polyprenylbenzoate + Diphosphate (R05000, EC 2.5.1.39). Catalysed by 4-hydroxybenzoate polyprenyltransferase: ubiA (ABUW_1209).
(3) 4-Hydroxy-3-polyprenylbenzoate <=> 2-Polyprenylphenol. Reaction R04985. No gene is listed for this step.
(4) 2-Polyprenylphenol <=> 2-Polyprenyl-6-hydroxyphenol. 2-Polyprenylphenol + NADPH + H+ + Oxygen <=> 2-Polyprenyl-6-hydroxyphenol + NADP+ + H2O (R08768, EC 1.14.13.240). Catalysed by 2-polyprenylphenol 6-hydroxylase: ABUW_2854.
(5) 2-Polyprenyl-6-hydroxyphenol <=> 2-Polyprenyl-6-methoxyphenol. 2-Polyprenyl-6-hydroxyphenol + S-Adenosyl-L-methionine <=> 2-Polyprenyl-6-methoxyphenol + S-Adenosyl-L-homocysteine (R08769, EC 2.1.1.222). Catalysed by 2-polyprenyl-6-hydroxyphenyl methylase / 3-demethylubiquinone-9 3-methyltransferase: ubiG (ABUW_3847).
(6) 2-Polyprenyl-6-methoxyphenol <=> 2-Methoxy-6-all-trans-polyprenyl-1,4-benzoquinol. 2-Polyprenyl-6-methoxyphenol + Oxygen <=> 2-Methoxy-6-all-trans-polyprenyl-1,4-benzoquinol + H2O (R12658, EC 1.14.13.-). Catalysed by 2-octaprenyl-6-methoxyphenol hydroxylase: ubiH (ABUW_2855).
(7) 2-Methoxy-6-all-trans-polyprenyl-1,4-benzoquinol <=> 5-Methoxy-2-methyl-3-(all-trans-polyprenyl)benzene-1,4-diol. S-Adenosyl-L-methionine + 2-Methoxy-6-all-trans-polyprenyl-1,4-benzoquinol <=> S-Adenosyl-L-homocysteine + 5-Methoxy-2-methyl-3-(all-trans-polyprenyl)benzene-1,4-diol (R09737, EC 2.1.1.201). Catalysed by demethylmenaquinone methyltransferase / 2-methoxy-6-polyprenyl-1,4-benzoquinol methylase: ubiE (ABUW_3527).
(8) 5-Methoxy-2-methyl-3-(all-trans-polyprenyl)benzene-1,4-diol <=> 3-Demethylubiquinol. 5-Methoxy-2-methyl-3-(all-trans-polyprenyl)benzene-1,4-diol + Reduced acceptor + Oxygen <=> 3-Demethylubiquinol + Acceptor + H2O (R12067, EC 1.14.99.60). Catalysed by 3-demethoxyubiquinol 3-hydroxylase: ABUW_1588.
(9) 3-Demethylubiquinol <=> Ubiquinol. S-Adenosyl-L-methionine + 3-Demethylubiquinol <=> S-Adenosyl-L-homocysteine + Ubiquinol (R12657, EC 2.1.1.64). Catalysed by 2-polyprenyl-6-hydroxyphenyl methylase / 3-demethylubiquinone-9 3-methyltransferase: ubiG.

C5 isoprenoid biosynthesis, non-mevalonate pathway (module M00096, partly present):
(1) D-Glyceraldehyde 3-phosphate + Pyruvate <=> 1-Deoxy-D-xylulose 5-phosphate. Pyruvate + D-Glyceraldehyde 3-phosphate <=> 1-Deoxy-D-xylulose 5-phosphate + CO2 (R05636, EC 2.2.1.7). Catalysed by 1-deoxy-D-xylulose-5-phosphate synthase: dxs (ABUW_0379).
(2) 1-Deoxy-D-xylulose 5-phosphate <=> 2-C-Methyl-D-erythritol 4-phosphate. 2-C-Methyl-D-erythritol 4-phosphate + NADP+ <=> 1-Deoxy-D-xylulose 5-phosphate + NADPH + H+ (R05688, EC 1.1.1.267). Catalysed by 1-deoxy-D-xylulose-5-phosphate reductoisomerase: dxr (ABUW_1739).
(3) 2-C-Methyl-D-erythritol 4-phosphate <=> 4-(Cytidine 5'-diphospho)-2-C-methyl-D-erythritol. 2-C-Methyl-D-erythritol 4-phosphate + CTP <=> 4-(Cytidine 5'-diphospho)-2-C-methyl-D-erythritol + Diphosphate (R05633, EC 2.7.7.60). Catalysed by 2-C-methyl-D-erythritol 4-phosphate cytidylyltransferase: ispD (ABUW_1830).
(4) 4-(Cytidine 5'-diphospho)-2-C-methyl-D-erythritol <=> 2-Phospho-4-(cytidine 5'-diphospho)-2-C-methyl-D-erythritol. 4-(Cytidine 5'-diphospho)-2-C-methyl-D-erythritol + ATP <=> 2-Phospho-4-(cytidine 5'-diphospho)-2-C-methyl-D-erythritol + ADP (R05634, EC 2.7.1.148). Catalysed by 4-diphosphocytidyl-2-C-methyl-D-erythritol kinase: ispE (ABUW_3092).
(5) 2-Phospho-4-(cytidine 5'-diphospho)-2-C-methyl-D-erythritol <=> 2-C-Methyl-D-erythritol 2,4-cyclodiphosphate. 2-Phospho-4-(cytidine 5'-diphospho)-2-C-methyl-D-erythritol <=> 2-C-Methyl-D-erythritol 2,4-cyclodiphosphate + CMP (R05637, EC 4.6.1.12). Catalysed by 2-C-methyl-D-erythritol 2,4-cyclodiphosphate synthase: ispF (ABUW_1728).
(6) 2-C-Methyl-D-erythritol 2,4-cyclodiphosphate <=> 1-Hydroxy-2-methyl-2-butenyl 4-diphosphate. 2-C-Methyl-D-erythritol 2,4-cyclodiphosphate + 2 Reduced ferredoxin <=> 1-Hydroxy-2-methyl-2-butenyl 4-diphosphate + H2O + 2 Oxidized ferredoxin (R08689, EC 1.17.7.1). Catalysed by (E)-4-hydroxy-3-methylbut-2-enyl-diphosphate synthase: ispG (ABUW_3377). Alternatively: 1-Hydroxy-2-methyl-2-butenyl 4-diphosphate + H2O + Oxidized flavodoxin <=> 2-C-Methyl-D-erythritol 2,4-cyclodiphosphate + Reduced flavodoxin (R10859, EC 1.17.7.3). Catalysed by (E)-4-hydroxy-3-methylbut-2-enyl-diphosphate synthase: ispG.
(7) 1-Hydroxy-2-methyl-2-butenyl 4-diphosphate <=> Isopentenyl diphosphate. 1-Hydroxy-2-methyl-2-butenyl 4-diphosphate + 2 Reduced ferredoxin + 2 H+ <=> Isopentenyl diphosphate + 2 Oxidized ferredoxin + H2O (R05884, EC 1.17.7.4). Catalysed by 4-hydroxy-3-methylbut-2-en-1-yl diphosphate reductase: ispH (ABUW_0312).
(8) Isopentenyl diphosphate <=> Dimethylallyl diphosphate. Reaction R01123. No gene is listed for this step.

Lysine biosynthesis, DAP aminotransferase pathway, aspartate => lysine (module M00527, partly present):
(1) L-Aspartate <=> 4-Phospho-L-aspartate. Reaction R00480 (lysC), as in step 1 of module M00018.
